De Novo Triacylglycerol Biosynthesis TG(20:0/a-15:0/i-16:0) (SMP0101996, PW103036)

Organism: Mus musculus
Category: Metabolic

Description:
A triglyceride (TG, triacylglycerol, TAG, or triacylglyceride) is an ester derived from glycerol and three fatty acids. Triglycerides are the main constituents of body fat in humans and other animals, as well as vegetable fat. They are also present in the blood to enable the bidirectional transference of adipose fat and blood glucose from the liver, and are a major component of human skin oils (Wikipedia). De novo biosynthesis of triglycerides is also known as the phosphatidic acid pathway, and it is mainly associated with the liver and adipose tissue. All membrane-localized enzymes are coloured dark green in the image. First, dihydroxyacetone phosphate (or glycerone phosphate) from glycolysis is used by the cytosolic enzyme glycerol-3-phosphate dehydrogenase [NAD(+)] to synthesize sn-glycerol 3-phosphate. Second, the mitochondrial outer membrane enzyme glycerol-3-phosphate acyltransferase esterifies an acyl-group to the sn-1 position of sn-glycerol 3-phosphate to form 1-acyl-sn-glycerol 3-phosphate (lysophosphatidic acid or LPA). The next three steps are localized to the endoplasmic reticulum membrane. The enzyme 1-acyl-sn-glycerol-3-phosphate acyltransferase converts LPA into phosphatidic acid (1,2-diacyl-sn-glycerol 3-phosphate) by esterifying an acyl-group to the sn-2 position of the glycerol backbone. Next, magnesium-dependent phosphatidate phosphatase catalyzes the conversion of phosphatidic acid into diacylglycerol. Last, the enzyme diacylglycerol O-acyltransferase synthesizes triacylglycerol from diacylglycerol and a fatty acyl-CoA.

Reactions:
1. NADH + Dihydroxyacetone phosphate + Hydrogen Ion => NAD + Glycerol 3-phosphate; catalyst: Glycerol-3-phosphate dehydrogenase [NAD(+)], cytoplasmic (Gpd1)
2. Eicosanoyl-CoA + Glycerol 3-phosphate => Coenzyme A + LPA(20:0/0:0); catalyst: Glycerol-3-phosphate acyltransferase 1, mitochondrial (Gpam)
3. Transport: LPA(20:0/0:0) [Mitochondrial Outer Membrane] => LPA(20:0/0:0) [Endoplasmic Reticulum Membrane]
4. LPA(20:0/0:0) + Anteisopentadecanoyl-CoA => Coenzyme A + PA(20:0/a-15:0); catalyst: 1-acyl-sn-glycerol-3-phosphate acyltransferase beta (Agpat2)
5. PA(20:0/a-15:0) + Water => Phosphate + DG(20:0/a-15:0/0:0); catalyst: Phosphatidate phosphatase LPIN1 (Lpin1)
6. Isohexadecanoyl-CoA + DG(20:0/a-15:0/0:0) => Coenzyme A + TG(20:0/a-15:0/i-16:0); catalyst: Diacylglycerol O-acyltransferase 1 (Dgat1)

Linked pathways:
Glycolysis via Dihydroxyacetone phosphate

Proteins:
Diacylglycerol O-acyltransferase 1 (Dgat1, Q9Z2A7); Glycerol-3-phosphate acyltransferase 1, mitochondrial (Gpam, Q61586); Phosphatidate phosphatase LPIN1 (Lpin1, Q91ZP3); 1-acyl-sn-glycerol-3-phosphate acyltransferase beta (Agpat2, Q8K3K7); Glycerol-3-phosphate dehydrogenase [NAD(+)], cytoplasmic (Gpd1, P13707)

Metabolites:
Anteisopentadecanoyl-CoA; Coenzyme A; DG(20:0/a-15:0/0:0); Dihydroxyacetone phosphate; Eicosanoyl-CoA; Glycerol 3-phosphate; Hydrogen Ion; Isohexadecanoyl-CoA; LPA(20:0/0:0); NAD; NADH; PA(20:0/a-15:0); Phosphate; TG(20:0/a-15:0/i-16:0); Water